Glycerophospholipid metabolism in an organism or community that the file does not name
Subsystem of S9_minglc_871_04-11-2021 (andreas-wagner-uzh/community-assembly-2022), a genome-scale metabolic model of an organism or community that the file does not name. It holds 3 reactions.
The model file names no subsystems; reactions are grouped by the subsystem or pathway that their identifiers have in BiGG, VMH, KEGG or MetaCyc, so a group may be only a fragment of its pathway.

1. Ethanolamine-phosphate phospho-lyase (deaminating)
   H2O + Phosphoethanolamine ⇌ Phosphate + NH3 + Acetaldehyde  (cytosol)

2. Ethanolamine ammonia-lyase
   etha ⇌ NH3 + Acetaldehyde  (cytosol)

3. Phosphoethanolamine phosphohydrolase
   H2O + Phosphoethanolamine → Phosphate + etha  (cytosol)